One subsystem of Lahtvee2016 - Automatically generated model for S. cerevisiae - ref1 (BioModels MODEL1511100018), a genome-scale metabolic model of Saccharomyces cerevisiae: 43 reactions.

- ADP [cytosol] + ATP [mitochondria] + phosphate [cytosol] + H(+) [cytosol] + H2O [mitochondria] -> ADP [mitochondria] + ATP [cytosol] + phosphate [mitochondria] + H(+) [mitochondria] + H2O [cytosol]. ADP,ATP carrier protein 1, no gene assigned.
- carnitinium [mitochondria] + O-acetylcarnitine [cytosol] -> carnitinium [cytosol] + O-acetylcarnitine [mitochondria]. Mitochondrial carnitine carrier, no gene assigned.
- malate [cytosol] + phosphate [mitochondria] <-> malate [mitochondria] + phosphate [cytosol]. Mitochondrial dicarboxylate transporter, no gene assigned.
- malate [cytosol] + citrate [mitochondria] <-> malate [mitochondria] + citrate [cytosol]. Tricarboxylate transport protein, no gene assigned.
- succinate [mitochondria] + malate [cytosol] <-> succinate [cytosol] + malate [mitochondria]. Mitochondrial dicarboxylate transporter, no gene assigned.
- succinate [cytosol] + phosphate [mitochondria] <-> succinate [mitochondria] + phosphate [cytosol]. Mitochondrial dicarboxylate transporter, no gene assigned.
- fumarate [mitochondria] + succinate [cytosol] -> fumarate [cytosol] + succinate [mitochondria]. Succinate/fumarate mitochondrial transporter, no gene assigned.
- FADH2 [mitochondria] + fumarate [cytosol] -> FAD [mitochondria] + succinate [cytosol]. Fumarate reductase (EC 1.3.1.6), no gene assigned.
- isocitrate [mitochondria] + citrate [cytosol] <-> isocitrate [cytosol] + citrate [mitochondria]. Tricarboxylate transport protein, no gene assigned.
- phosphate [cytosol] + H(+) [cytosol] <-> phosphate [mitochondria] + H(+) [mitochondria]. Mitochondrial phosphate carrier protein, no gene assigned.
- oxaloacetate [cytosol] + H(+) [cytosol] -> oxaloacetate [mitochondria] + H(+) [mitochondria]. Mitochondrial oxaloacetate transport protein, no gene assigned.
- L-ornithine [cytosol] + H(+) [mitochondria] <-> L-ornithine [mitochondria] + H(+) [cytosol]. Mitochondrial ornithine carrier protein, no gene assigned.
- O2 [cytosol] <-> O2 [mitochondria]. Transport of O2, mitochondrial, no gene assigned.
- CO2 [cytosol] <-> CO2 [mitochondria]. Transport of CO2, mitochondrial, no gene assigned.
- ethanol [cytosol] <-> ethanol [mitochondria]. Transport of ethanol, mitochondrial, no gene assigned.
- NH3 [cytosol] <-> NH3 [mitochondria]. Transport of NH3, mitochondrial, no gene assigned.
- tetrahydrofolate [mitochondria] <-> tetrahydrofolate [cytosol]. Transport of tetrahydrofolate, mitochondrial, no gene assigned.
- 5,10-methylenetetrahydrofolate [mitochondria] <-> 5,10-methylenetetrahydrofolate [cytosol]. Transport of 5,10-methylenetetrahydrofolate, mitochondrial, no gene assigned.
- L-serine [mitochondria] <-> L-serine [cytosol]. Transport of L-serine, mitochondrial, no gene assigned.
- glycine [mitochondria] <-> glycine [cytosol]. Transport of glycine, mitochondrial, no gene assigned.
- L-proline [mitochondria] <-> L-proline [cytosol]. Transport of L-proline, mitochondrial, no gene assigned.
- acetate [mitochondria] <-> acetate [cytosol]. Transport of acetate, mitochondrial, no gene assigned.
- O-acetylcarnitine [cytosol] -> O-acetylcarnitine [mitochondria]. Transport of O-acetylcarnitine, mitochondrial, no gene assigned.
- carnitinium [mitochondria] -> carnitinium [cytosol]. Transport of carnitine, mitochondrial, no gene assigned.
- L-threonine [mitochondria] <-> L-threonine [cytosol]. Transport of L-threonine, mitochondrial, no gene assigned.
- 2-oxoadipate [mitochondria] -> 2-oxoadipate [cytosol]. Transport of 2-oxoadipate, mitochondrial, no gene assigned.
- 2-isopropylmalate [cytosol] <-> 2-isopropylmalate [mitochondria]. Transport of 2-isopropylmalate, mitochondrial, no gene assigned.
- (R)-lactate [cytosol] + H(+) [cytosol] <-> (R)-lactate [mitochondria] + H(+) [mitochondria]. Transport of (R)-lactate, mitochondrial, no gene assigned.
- pyruvate [cytosol] + H(+) [cytosol] <-> pyruvate [mitochondria] + H(+) [mitochondria]. Transport of pyruvate, mitochondrial, no gene assigned.
- (R)-3-methyl-2-oxobutanoate [cytosol] <-> (R)-3-methyl-2-oxobutanoate [mitochondria]. Transport of (R)-2-oxoisovalerate, mitochondrial, no gene assigned.
- (R)-3-methyl-2-oxobutanoate [cytosol] <-> (R)-3-methyl-2-oxobutanoate [mitochondria]. Transport of 3-methyl-2-oxobutanoate, mitochondrial, no gene assigned.
- 3-methyl-2-oxopentanoate [cytosol] <-> 3-methyl-2-oxopentanoate [mitochondria]. Transport of 3-methyl-2-oxopentanoate, mitochondrial, no gene assigned.
- dihydrofolate [cytosol] <-> dihydrofolate [mitochondria]. Transport of dihydrofolate, mitochondrial, no gene assigned.
- acetyl-[acp] [cytosol] <-> acetyl-[acp] [mitochondria]. Acyl-[acyl-carrier-protein] transporter, mitochondrial, no gene assigned.
- butyryl-[acp] [cytosol] <-> butyryl-[acp] [mitochondria]. Acyl-[acyl-carrier-protein] transporter, mitochondrial, no gene assigned.
- hexanoyl-[acp] [cytosol] <-> hexanoyl-[acp] [mitochondria]. Acyl-[acyl-carrier-protein] transporter, mitochondrial, no gene assigned.
- octanoyl-[acp] [cytosol] <-> octanoyl-[acp] [mitochondria]. Acyl-[acyl-carrier-protein] transporter, mitochondrial, no gene assigned.
- decanoyl-[acp] [cytosol] <-> decanoyl-[acp] [mitochondria]. Acyl-[acyl-carrier-protein] transporter, mitochondrial, no gene assigned.
- dodecanoyl-[acp] [cytosol] <-> dodecanoyl-[acp] [mitochondria]. Acyl-[acyl-carrier-protein] transporter, mitochondrial, no gene assigned.
- tetradecanoyl-[acp] [cytosol] <-> tetradecanoyl-[acp] [mitochondria]. Acyl-[acyl-carrier-protein] transporter, mitochondrial, no gene assigned.
- hexadecanoyl-[acp] [cytosol] <-> hexadecanoyl-[acp] [mitochondria]. Acyl-[acyl-carrier-protein] transporter, mitochondrial, no gene assigned.
- stearoyl-[acp] [mitochondria] <-> stearoyl-[acp] [cytosol]. Acyl-[acyl-carrier-protein] transporter, mitochondrial, no gene assigned.
- H2O [mitochondria] <-> H2O [cytosol]. Transport of H2O, mitochondrial, no gene assigned.

Subsystem: Transport, mitochondrial